One subsystem of bin_009 (David-Lee86/min-com-choc), a genome-scale metabolic model of an organism or community that the file does not name: 14 reactions and 5 genes.

1. Farnesyl-diphosphate:farnesyl-diphosphate farnesyltransferase
   2 (2E,6E)-farnesyl diphosphate -> presqualene diphosphate + diphosphate  (cytosol)
   Genes: (bin_009_contig20_19872_20627_-) or (bin_009_contig20_21033_21692_-)

2. RXN-17129
   presqualene diphosphate + H2O -> hydroxysqualene + diphosphate  (cytosol)
   Genes: bin_009_contig20_21033_21692_-

3. RXN-17128
   hydroxysqualene + FADH2 -> squalene + FAD + H2O + H+  (cytosol)
   Genes: bin_009_contig20_18548_19846_-

4. rxn02064
   squalene + H2O -> tetrahymanol  (cytosol)

5. RXN-13534
   S-adenosyl-L-methionine + tetrahymanol + methylcob(III)alamin -> 2-methyltetrahymanol + 5'-deoxyadenosine + L-methionine + cob(III)alamin  (cytosol)

6. squalene mutase (cyclizing)
   squalene -> hop-22(29)-ene  (cytosol)
   Genes: (bin_009_contig20_17493_18440_-) or (bin_009_contig20_16523_17419_-)

7. RXN-13528
   S-adenosyl-L-methionine + hop-22(29)-ene + a reduced two electron carrier -> adenosyl hopane + L-methionine + H+ + an oxidized electron carrier  (cytosol)

8. RXN-13529
   adenosyl hopane + H2O -> ribosyl hopane + adenine  (cytosol)

9. formyl hopane synthase
   ribosyl hopane <-> formyl hopane  (cytosol)

10. RXN-13533
   formyl hopane + L-glutamate -> aminobacteriohopanetriol + 2-oxoglutarate  (cytosol)

11. bacteriohopanetetrol synthase
   formyl hopane + a reduced two electron carrier -> bacteriohopanetetrol + an oxidized electron carrier  (cytosol)

12. RXN-13532
   S-adenosyl-L-methionine + bacteriohopanetetrol + methylcob(III)alamin -> 2-methylbacteriohopanetetrol + 5'-deoxyadenosine + L-methionine + cob(III)alamin  (cytosol)

13. squalene mutase (cyclizing)
   squalene + H2O -> hopan-22-ol  (cytosol)
   Genes: (bin_009_contig20_17493_18440_-) or (bin_009_contig20_16523_17419_-)

14. RXN-13535
   S-adenosyl-L-methionine + hopan-22-ol + methylcob(III)alamin -> 2-methyldiplopterol + 5'-deoxyadenosine + L-methionine + cob(III)alamin  (cytosol)

Genes: bin_009_contig20_21033_21692_-, bin_009_contig20_19872_20627_-, bin_009_contig20_18548_19846_-, bin_009_contig20_17493_18440_-, bin_009_contig20_16523_17419_-

Subsystem: hopanoid biosynthesis (bacteria)